Citric acid cycle in Staphylococcus aureus subsp aureus LGA251
Subsystem of AGORA2 Staphylococcus aureus subsp aureus LGA251, a genome-scale metabolic model of Staphylococcus aureus subsp aureus LGA251, version 2.01. It holds 20 reactions and 21 genes.

1. aconitase (half-reaction A, Citrate hydro-lyase), EC 4.2.1.3
   Citrate ⇌ cis-Aconitate + H2O  (cytosol)
   Genes: SARLGA251_RS06780 and unknown gene

2. aconitase (half-reaction B, Isocitrate hydro-lyase), EC 4.2.1.3
   cis-Aconitate + H2O ⇌ Isocitrate  (cytosol)
   Genes: SARLGA251_RS06780 and unknown gene

3. isocitrate dehydrogenase NAD irreversible
   Isocitrate + NAD+ → 2-Oxoglutarate + CO2 + NADH  (cytosol)

4. 2-oxoglutarate synthase (rev), EC 1.2.7.3
   CO2 + Reduced ferredoxin + Succinyl-CoA ⇌ 2-Oxoglutarate + CoA + Oxidized ferredoxin + H+  (cytosol)
   Genes: 985006.4.1207_14.peg

5. 2-oxoglutarate dehydrogenase, EC 1.2.4.2
   2-Oxoglutarate + H+ + Thiamine diphosphate → 3-Carboxy-1-hydroxypropyl-ThPP + CO2  (cytosol)
   Genes: 985006.4.1337_12.peg or 985006.4.1338_11.peg

6. 3-Carboxy-1-hydroxypropyl-ThPP:lipoamide, EC 1.2.4.2
   3-Carboxy-1-hydroxypropyl-ThPP + lipoamide ⇌ S-Succinyldihydrolipoamide + Thiamine diphosphate  (cytosol)
   Genes: 985006.4.1337_12.peg or 985006.4.1338_11.peg

7. Isocitrate Dehydrogenase (NADP), EC 1.1.1.42
   Isocitrate + NADP+ → 2-Oxoglutarate + CO2 + NADPH  (cytosol)
   Genes: 985006.4.1600_7.peg

8. Oxaloacetate synthase, reversible, EC 2.3.3.1, 2.3.3.3, 4.1.3.7
   Citrate + CoA + H+ ⇌ Acetyl-CoA + H2O + Oxaloacetate  (cytosol)
   Genes: 985006.4.1601.peg

9. Malate Dehydrogenase, EC 1.1.1.299, 1.1.1.37
   L-malate + NAD+ ⇌ H+ + NADH + Oxaloacetate  (cytosol)
   Genes: 985006.4.207_38.peg or 985006.4.2396_38.peg

10. phosphoenolpyruvate carboxykinase, EC 4.1.1.49
   ATP + Oxaloacetate → ADP + CO2 + Phosphoenolpyruvate  (cytosol)
   Genes: 985006.4.1690_20.peg

11. succinate dehyrdogenase, EC 1.3.99.1
   FADH2 + Ubiquinone-8 ⇌ FAD + Ubiquinol-8  (cytosol)
   Genes: (SARLGA251_RS05725 and SARLGA251_RS05720) or SARLGA251_RS05715

12. fumarate reductase, EC 1.3.99.1
   Fumarate + Ubiquinol-8 → Ubiquinone-8 + Succinate  (cytosol)

13. succinate dehydrogenase, EC 1.3.5.2
   FAD + Succinate ⇌ FADH2 + Fumarate  (cytosol)
   Genes: SARLGA251_RS05715 and SARLGA251_RS05725 and SARLGA251_RS05720

14. Fumarase, EC 4.2.1.2
   Fumarate + H2O ⇌ L-malate  (cytosol)
   Genes: 985006.4.1749_36.peg

15. (S)-Malate:FAD oxidoreductase, irreversible
   FAD + L-malate → FADH2 + Oxaloacetate  (cytosol)
   Genes: SARLGA251_RS11890 or SARLGA251_RS13190

16. malic enzyme (NAD), EC 1.1.1.38
   L-malate + NAD+ → CO2 + NADH + Pyruvate  (cytosol)
   Genes: SARLGA251_RS03825

17. succinate dehydrogenase (irreversible), EC 1.3.5.2
   Ubiquinone-8 + Succinate → Fumarate + Ubiquinol-8  (cytosol)
   Genes: 985006.4.1064_32.peg or 985006.4.1065_27.peg or 985006.4.1066_28.peg

18. succinate dehydrogenase (irreversible) (menaquinone8)
   Menaquinone 8 + Succinate → Fumarate + Menaquinol 8  (cytosol)
   Genes: 985006.4.1064_32.peg or 985006.4.1065_27.peg or 985006.4.1066_28.peg

19. succinyl-CoA synthetase (ADP-forming), EC 6.2.1.5
   ATP + CoA + Succinate ⇌ ADP + phosphate + Succinyl-CoA  (cytosol)
   Genes: 985006.4.1163_21.peg or 985006.4.1164_20.peg

20. succinyl-CoA:enzyme N6-(dihydrolipoyl)lysine S-succinyltransferase, irreversible
   dihydrolipoamide + Succinyl-CoA → S-Succinyldihydrolipoamide + CoA  (cytosol)
   Genes: 985006.4.1337_12.peg or 985006.4.1338_11.peg